G177_carveme (liaochen1988/Deep_learning_metabolomics_Sergei): Purine and Pyrimidine Biosynthesis
Organism: an organism or community that the file does not name
17 reactions and 9 genes.
The model file names no subsystems; reactions are grouped by the subsystem or pathway that their identifiers have in BiGG, VMH, KEGG or MetaCyc, so a group may be only a fragment of its pathway.

1. Adenylosuccinate synthase (ADSS), EC 6.3.4.4
   L-Aspartate + GTP + IMP => N6-(1,2-Dicarboxyethyl)-AMP + GDP + 2 H+ + Phosphate  (cytosol)

2. Adenylsuccinate lyase (ADSL1r), EC 4.3.2.2
   N6-(1,2-Dicarboxyethyl)-AMP <=> AMP + Fumarate  (cytosol)
   Genes: PFFPKHCH_00231

3. Adenylosuccinate lyase (ADSL2r), EC 4.3.2.2
   (S)-2-[5-Amino-1-(5-phospho-D-ribosyl)imidazole-4-carboxamido]succinate <=> 5-Amino-1-(5-Phospho-D-ribosyl)imidazole-4-carboxamide + Fumarate  (cytosol)
   Genes: PFFPKHCH_00231

4. Phosphoribosylaminoimidazolecarboxamide formyltransferase (AICART), EC 2.1.2.3
   10-Formyltetrahydrofolate + 5-Amino-1-(5-Phospho-D-ribosyl)imidazole-4-carboxamide <=> 5-Formamido-1-(5-phospho-D-ribosyl)imidazole-4-carboxamide + 5,6,7,8-Tetrahydrofolate  (cytosol)

5. IMP cyclohydrolase (IMPC), EC 2.1.2.3, 3.5.4.10
   H2O + IMP <=> 5-Formamido-1-(5-phospho-D-ribosyl)imidazole-4-carboxamide  (cytosol)

6. Aspartate carbamoyltransferase (ASPCT), EC 2.1.3.2
   L-Aspartate + Carbamoyl phosphate => N-Carbamoyl-L-aspartate + H+ + Phosphate  (cytosol)
   Genes: PFFPKHCH_00090

7. Glutamine phosphoribosyldiphosphate amidotransferase (GLUPRT), EC 2.4.2.14
   L-Glutamine + H2O + 5-Phospho-alpha-D-ribose 1-diphosphate => L-Glutamate + Diphosphate + 5-Phospho-beta-D-ribosylamine  (cytosol)

8. Phosphoribosylglycinamide synthase (PRAGSr), EC 6.3.4.13
   ATP + Glycine + 5-Phospho-beta-D-ribosylamine <=> ADP + N1-(5-Phospho-D-ribosyl)glycinamide + H+ + Phosphate  (cytosol)
   Genes: PFFPKHCH_00093

9. GAR transformylase-T (GART), EC 2.1.2.-
   ATP + Formate + N1-(5-Phospho-D-ribosyl)glycinamide => ADP + N2-Formyl-N1-(5-phospho-D-ribosyl)glycinamide + H+ + Phosphate  (cytosol)
   Genes: PFFPKHCH_00211

10. Phosphoribosylformylglycinamidine synthase (PRFGS), EC 6.3.5.3
   ATP + N2-Formyl-N1-(5-phospho-D-ribosyl)glycinamide + L-Glutamine + H2O => ADP + 2-(Formamido)-N1-(5-phospho-D-ribosyl)acetamidine + L-Glutamate + 2 H+ + Phosphate  (cytosol)
   Genes: PFFPKHCH_00097

11. Phosphoribosylaminoimidazole synthase (PRAIS), EC 6.3.3.1
   ATP + 2-(Formamido)-N1-(5-phospho-D-ribosyl)acetamidine => ADP + 5-amino-1-(5-phospho-D-ribosyl)imidazole + H+ + Phosphate  (cytosol)
   Genes: PFFPKHCH_00094

12. IMP dehydrogenase (IMPD), EC 1.1.1.205
   H2O + IMP + NAD+ => H+ + NADH + Xanthosine 5'-phosphate  (cytosol)

13. GMP synthase (GMPS), EC 6.3.5.2
   ATP + Ammonium + Xanthosine 5'-phosphate => AMP + GMP + 2 H+ + Diphosphate  (cytosol)
   Genes: PFFPKHCH_01621

14. GMP synthase (GMPS2), EC 6.3.5.2
   ATP + L-Glutamine + H2O + Xanthosine 5'-phosphate => AMP + L-Glutamate + GMP + 2 H+ + Diphosphate  (cytosol)
   Genes: PFFPKHCH_01621

15. Phosphoribosylaminoimidazolesuccinocarboxamide synthase (PRASCSi), EC 6.3.2.6
   5-amino-1-(5-phospho-D-ribosyl)imidazole-4-carboxylate + L-Aspartate + ATP => (S)-2-[5-Amino-1-(5-phospho-D-ribosyl)imidazole-4-carboxamido]succinate + ADP + H+ + Phosphate  (cytosol)
   Genes: PFFPKHCH_00095 or PFFPKHCH_00350

16. YUMP synthetase (YUMPS)
   Alpha-D-Ribose 5-phosphate + Uracil <=> H2O + Pseudouridine 5 phosphate  (cytosol)

17. MNXR70450 (BARB)
   H2O + NAD+ + Uracil <=> Barbiturate + H+ + NADH  (cytosol)

Genes: PFFPKHCH_00231, PFFPKHCH_00090, PFFPKHCH_00211, PFFPKHCH_01621, PFFPKHCH_00093, PFFPKHCH_00094, PFFPKHCH_00095, PFFPKHCH_00350, PFFPKHCH_00097